AGORA2 Streptococcus agalactiae BSU92: Purine synthesis
Organism: Streptococcus agalactiae BSU92
11 reactions and 11 genes.

- N6-(1,2-Dicarboxyethyl)-AMP <=> AMP + Fumarate in the cytosol. adenylsuccinate lyase (EC 4.3.2.2), encoded by (WP_000572887.1 or SAG0108_RS118535) or (SAG0108_RS118535 or WP_000572887.1). Rhea 16856; KEGG R01083; MetaNetX MNXR95493.
- (S)-2-[5-Amino-1-(5-phospho-D-ribosyl)imidazole-4-carboxamido]succinate <=> 5-Amino-1-(5-Phospho-D-ribosyl)imidazole-4-carboxamide + Fumarate in the cytosol. adenylosuccinate lyase (EC 4.3.2.2), encoded by (WP_000572887.1 or SAG0108_RS118535) or (WP_000572887.1 or SAG0108_RS118535). MetaNetX MNXR95494.
- 10-Formyltetrahydrofolate + 5-Amino-1-(5-Phospho-D-ribosyl)imidazole-4-carboxamide <=> 5-Formamido-1-(5-phospho-D-ribosyl)imidazole-4-carboxamide + 5,6,7,8-Tetrahydrofolate in the cytosol. Phosphoribosylaminoimidazolecarboxamide Formyltransferase (EC 2.1.2.3), encoded by 1154832.3.539_12.peg. Rhea 22195; KEGG R04560; MetaNetX MNXR95639.
- H2O + IMP <=> 5-Formamido-1-(5-phospho-D-ribosyl)imidazole-4-carboxamide in the cytosol. IMP Cyclohydrolase (EC 2.1.2.3, 3.5.4.10), encoded by 1154832.3.539_12.peg. Rhea 18448; KEGG R01127; MetaNetX MNXR100783.
- L-glutamine + H2O + 5-Phospho-alpha-D-ribose 1-diphosphate => L-glutamate + Diphosphate + 5-Phospho-beta-D-ribosylamine in the cytosol. Glutamine Phosphoribosyldiphosphate Amidotransferase (EC 2.4.2.14), encoded by 1154832.3.535.peg. Rhea 14908; KEGG R01072; MetaNetX MNXR100287.
- ATP + Glycine + 5-Phospho-beta-D-ribosylamine => ADP + N1-(5-Phospho-D-ribosyl)glycinamide + H+ + phosphate in the cytosol. phosphoribosylglycinamide synthetase (EC 6.3.4.13), encoded by 1154832.3.552.peg. MetaNetX MNXR69784.
- 10-Formyltetrahydrofolate + N1-(5-Phospho-D-ribosyl)glycinamide => N2-Formyl-N1-(5-phospho-D-ribosyl)glycinamide + H+ + 5,6,7,8-Tetrahydrofolate in the cytosol. phosphoribosylglycinamide formyltransferase, irreversible (EC 2.1.2.2), encoded by 1154832.3.537_3.peg. MetaNetX MNXR2551.
- ATP + N2-Formyl-N1-(5-phospho-D-ribosyl)glycinamide + L-glutamine + H2O => ADP + 2-(Formamido)-N1-(5-phospho-D-ribosyl)acetamidine + L-glutamate + H+ + phosphate in the cytosol. Phosphoribosylformylglycinamidine Synthase (EC 6.3.5.3), encoded by 1154832.3.534_5_6.peg or 1154832.3.534_5_6.peg. MetaNetX MNXR103165.
- ATP + 2-(Formamido)-N1-(5-phospho-D-ribosyl)acetamidine => ADP + 5-amino-1-(5-phospho-D-ribosyl)imidazole + 2 H+ + phosphate in the cytosol. phosphoribosylaminoimidazole synthase (EC 6.3.3.1), encoded by 1154832.3.536_8.peg. MetaNetX MNXR103157.
- 5-amino-1-(5-phospho-D-ribosyl)imidazole + ATP + Bicarbonate => 5-amino-1-(5-phospho-D-ribosyl)imidazole-4-carboxylate + ADP + H+ + phosphate in the cytosol. Phosphoribosylaminoimidazole carboxylase (EC 4.1.1.21), encoded by 1154832.3.553_22.peg or 1154832.3.554_9.peg. MetaNetX MNXR79878.
- 5-amino-1-(5-phospho-D-ribosyl)imidazole-4-carboxylate + L-aspartate + ATP => (S)-2-[5-Amino-1-(5-phospho-D-ribosyl)imidazole-4-carboxamido]succinate + ADP + H+ + phosphate in the cytosol. phosphoribosylaminoimidazolesuccinocarboxamide synthase (EC 6.3.2.6), encoded by 1154832.3.532_10.peg. MetaNetX MNXR103158.